formate assimilation into 5,10-methylenetetrahydrofolate in Veillonella parvula DSM 2008
Subsystem of Generated by homology with MetaCyc database (JunGeng/Microbiota-D3), a genome-scale metabolic model of Veillonella parvula DSM 2008. It holds 3 reactions and 3 genes.

reaction | equation | compartment | EC | gene rule | PMID
FORMATETHFLIG-RXN: formate--tetrahydrofolate ligase;formate:tetrahydrofolate ligase;formyltetrahydrofolate synthetase;formate:tetrahydropteroylpolyglutamate ligase;formate-tetrahydrofolate ligase | ATP + formate + H4PteGlun <=> ADP + FORMYL-THF-GLU-N + phosphate | system | 6.3.4.3 | CKV63_RS06565 | -
METHENYLTHFCYCLOHYDRO-RXN: methenyl tetrahydrofolate cyclohydrolase;methenyltetrahydrofolate cyclohydrolase;5,10-methenyltetrahydrofolate 5-hydrolase (decyclizing);5,10-methenyl-tetrahydropteroyl-[gamma-Glu] 5-hydrolase (decyclizing) | 5-10-METHENYL-THF-GLU-N + H2O <=> FORMYL-THF-GLU-N + H+ | system | 3.5.4.9 | CKV63_RS06560 or CKV63_RS07830 | -
METHYLENETHFDEHYDROG-NADP-RXN: NADP-dependent methylene tetrahydrofolate dehydrogenase;NADP+-dependent methylenetetrahydrofolate dehydrogenase;NADP-dependent methylenetetrahydrofolate dehydrogenase;5,10-methylenetetrahydrofolate:NADP+ oxidoreductase | (-)CH2H4folate + NADP+ <=> 5-10-METHENYL-THF-GLU-N + NADPH | system | 1.5.1.5 | CKV63_RS07830 | -